cellulose degradation II (fungi) in an organism or community that the file does not name
Subsystem of B_wexlerae (DriesClose/Validation-PaRMMoSaHN), a genome-scale metabolic model of an organism or community that the file does not name. It holds 16 reactions and 5 genes.

reaction | equation | compartment | EC | gene rule | PMID
rxn00020_c0: cellobiose glucohydrolase | H2O + CELB -> 2 beta-D-Glucose | cytosol | 3.2.1.21 | KMAKEL_00035 or KMAKEL_01810 or KMAKEL_02920 or KMAKEL_11110 or KMAKEL_12875 | -
rxn00222_c0: cellobiose glucohydrolase | H2O + CELB -> 2 D-Glucose | cytosol | 3.2.1.21 | KMAKEL_00035 or KMAKEL_01810 or KMAKEL_02920 or KMAKEL_11110 or KMAKEL_12875 | -
rxn09978_c0: beta-glucosidase (methyl-alpha-D-glucoside) | H2O + alpha-Methyl-D-glucoside <-> D-Glucose + Methanol | cytosol | 3.2.1.21 | KMAKEL_00035 or KMAKEL_01810 or KMAKEL_02920 or KMAKEL_11110 or KMAKEL_12875 | -
rxn09979_c0: beta-glucosidase | H2O + beta-Methylglucoside <-> D-Glucose + Methanol | cytosol | 3.2.1.21 | KMAKEL_00035 or KMAKEL_01810 or KMAKEL_02920 or KMAKEL_11110 or KMAKEL_12875 | -
rxn03402_c0: beta-D-Glucosyl-2-coumarinate glucohydrolase | H2O + beta-D-Glucosyl-2-coumarinate -> D-Glucose + 2-Coumarinate | cytosol | 3.2.1.21 | KMAKEL_00035 or KMAKEL_01810 or KMAKEL_02920 or KMAKEL_11110 or KMAKEL_12875 | -
rxn06403_c0: D-Glucoside glucohydrolase | H2O + D-Glucoside -> D-Glucose + ROH | cytosol | 3.2.1.21 | KMAKEL_00035 or KMAKEL_01810 or KMAKEL_02920 or KMAKEL_11110 or KMAKEL_12875 | -
rxn06823_c0: Cyanoglycoside glucohydrolase | H2O + Cyanoglycoside -> D-Glucose + Cyanohydrin | cytosol | 3.2.1.21 | KMAKEL_00035 or KMAKEL_01810 or KMAKEL_02920 or KMAKEL_11110 or KMAKEL_12875 | -
rxn15007_c0: cellobiose glucohydrolase | H2O + beta-Cellobiose -> 2 beta-D-Glucose | cytosol | 3.2.1.21 | KMAKEL_00035 or KMAKEL_01810 or KMAKEL_02920 or KMAKEL_11110 or KMAKEL_12875 | -
rxn15033_c0: cellobiose glucohydrolase | H2O + alpha-Cellobiose -> 2 ALPHA-D-GLUCOSE | cytosol | 3.2.1.21 | KMAKEL_00035 or KMAKEL_01810 or KMAKEL_02920 or KMAKEL_11110 or KMAKEL_12875 | -
rxn15501_c0: Cyanoglycoside glucohydrolase | H2O + Cyanoglycoside -> beta-D-Glucose + Cyanohydrin | cytosol | 3.2.1.21 | KMAKEL_00035 or KMAKEL_01810 or KMAKEL_02920 or KMAKEL_11110 or KMAKEL_12875 | -
rxn15502_c0: Cyanoglycoside glucohydrolase | H2O + Cyanoglycoside -> Cyanohydrin + ALPHA-D-GLUCOSE | cytosol | 3.2.1.21 | KMAKEL_00035 or KMAKEL_01810 or KMAKEL_02920 or KMAKEL_11110 or KMAKEL_12875 | -
rxn15505_c0: beta-D-Glucosyl-2-coumarinate glucohydrolase | H2O + beta-D-Glucosyl-2-coumarinate -> beta-D-Glucose + 2-Coumarinate | cytosol | 3.2.1.21 | KMAKEL_00035 or KMAKEL_01810 or KMAKEL_02920 or KMAKEL_11110 or KMAKEL_12875 | -
rxn15506_c0: beta-D-Glucosyl-2-coumarinate glucohydrolase | H2O + beta-D-Glucosyl-2-coumarinate -> 2-Coumarinate + ALPHA-D-GLUCOSE | cytosol | 3.2.1.21 | KMAKEL_00035 or KMAKEL_01810 or KMAKEL_02920 or KMAKEL_11110 or KMAKEL_12875 | -
rxn15575_c0: 1,4-beta-D-Glucan glucohydrolase | H2O + Cellulose -> beta-D-Glucose | cytosol | 3.2.1.21 | KMAKEL_00035 or KMAKEL_01810 or KMAKEL_02920 or KMAKEL_11110 or KMAKEL_12875 | -
rxn90111_c0: Exo-cellobiohydrolase | H2O + Cellotetraose -> 2 CELB | extracellular space | 3.2.1.91 | KMAKEL_00035 or KMAKEL_11110 | -
rxn90112_c0: Extracellular cellulose degradation | 499 H2O + Cellulose-e0 -> 500 D-Glucose | extracellular space | 3.2.1.21 | KMAKEL_00035 or KMAKEL_01810 or KMAKEL_02920 or KMAKEL_11110 or KMAKEL_12875 | -

Genes: KMAKEL_00035, KMAKEL_01810, KMAKEL_02920, KMAKEL_11110, KMAKEL_12875